One subsystem of AGORA2 Bacteroides nordii CL02T12C05, a genome-scale metabolic model of Bacteroides nordii CL02T12C05, version 2.01: 6 reactions and 8 genes.

1. Glycoaldehyde:CO2 ligase, EC 4.1.1.40
   CO2 + glycolaldehyde -> H+ + 3-hydroxypyruvate  (cytosol)
   Genes: g.28918.CDS.3577

2. Glycerate Kinase, EC 2.7.1.165, 2.7.1.31
   ATP + D-glycerate -> D-Glycerate 2-phosphate + ADP + H+  (cytosol)
   Genes: g.28918.CDS.1902

3. Glycolate dehydrogenase (NAD), EC 1.1.1.26
   glyoxylate + H+ + NADH -> glycolate + NAD+  (cytosol)
   Genes: (g.28918.CDS.988 and g.28918.CDS.988) or g.28918.CDS.988

4. Glycolate Dehydrogenase (NADP), EC 1.1.1.79
   glyoxylate + H+ + NADPH -> glycolate + NADP+  (cytosol)
   Genes: g.28918.CDS.988 and g.28918.CDS.988

5. lacaldehyde reductase (S-propane-1,2-diol forming), EC 1.1.1.77
   H+ + (S)-lactaldehyde + NADH <-> (S)-propane-1,2-diol + NAD+  (cytosol)
   Genes: g.28918.CDS.523 or g.28918.CDS.523

6. Phosphoglycolate Phosphatase, EC 3.1.3.18
   2-phosphonatoglycolate(3-) + H2O -> glycolate + phosphate  (cytosol)
   Genes: g.28918.CDS.2802 or g.28918.CDS.1055 or g.28918.CDS.1308 or g.28918.CDS.3539

Genes: g.28918.CDS.3577, g.28918.CDS.1902, g.28918.CDS.988, g.28918.CDS.523, g.28918.CDS.2802, g.28918.CDS.1055, g.28918.CDS.1308, g.28918.CDS.3539

Subsystem: Glyoxylate and dicarboxylate metabolism